Polyketide sugar unit biosynthesis - Streptococcus pyogenes NZ131 (serotype M49)
KEGG pathway soz00523
Organism: Streptococcus pyogenes NZ131 (serotype M49) (Prokaryotes > Bacteria > Bacilli > Streptococcus)
Genes are placed on KEGG's reference pathway by orthology. The organism may not use every step.
Class: Metabolism > Metabolism of terpenoids and polyketides

[dTDP-L-Rha biosynthesis, Glc-1P => dTDP-L-Rha (module M00793, complete in this genome)]
1) D-Glucose 1-phosphate => dTDP-glucose. dTTP + D-Glucose 1-phosphate <=> Diphosphate + dTDP-glucose (R02328, EC 2.7.7.24). Catalysed by glucose-1-phosphate thymidylyltransferase: rmlA (Spy49_0742).
2) dTDP-glucose => dTDP-4-oxo-6-deoxy-D-glucose. dTDP-glucose <=> dTDP-4-oxo-6-deoxy-D-glucose + H2O (R06513, EC 4.2.1.46). Catalysed by dTDP-glucose 4,6-dehydratase: rmlB (Spy49_0745).
3) dTDP-4-oxo-6-deoxy-D-glucose <=> dTDP-4-dehydro-beta-L-rhamnose (R06514, EC 5.1.3.13). Catalysed by dTDP-4-dehydrorhamnose 3,5-epimerase: rmlC (Spy49_0744).
4) dTDP-4-dehydro-beta-L-rhamnose => dTDP-L-rhamnose. dTDP-L-rhamnose + NADP+ <=> dTDP-4-dehydro-beta-L-rhamnose + NADPH + H+ (R02777, EC 1.1.1.133). Catalysed by dTDP-4-dehydrorhamnose reductase: rmlD (Spy49_0611).

[Modules complete in this genome]
- dTDP-L-Rha biosynthesis, Glc-1P => dTDP-L-Rha (M00793)
